Pathway: Thiamine metabolism - Chlamydia trachomatis L2b/795
KEGG pathway ctlb00730
Organism: Chlamydia trachomatis L2b/795 (Prokaryotes > Bacteria > Chlamydiota > Chlamydia)
The steps and any description are KEGG's general ones. This genome's genes are matched to them by orthology.
Class: Metabolism > Metabolism of cofactors and vitamins

Reactions:
* Thiamin diphosphate => Thiamin triphosphate. Thiamin diphosphate + ADP <=> Thiamin triphosphate + AMP (R11319, EC 2.7.4.3). Catalysed by adenylate kinase: L2B795_00130.
* D-Glyceraldehyde 3-phosphate + Pyruvate => 1-Deoxy-D-xylulose 5-phosphate. Pyruvate + D-Glyceraldehyde 3-phosphate <=> 1-Deoxy-D-xylulose 5-phosphate + CO2 (R05636, EC 2.2.1.7). Catalysed by 1-deoxy-D-xylulose-5-phosphate synthase: L2B795_00342.
* [Enzyme]-cysteine + L-Cysteine => [Enzyme]-S-sulfanylcysteine. [Enzyme]-cysteine + L-Cysteine <=> [Enzyme]-S-sulfanylcysteine + L-Alanine (R07460, EC 2.8.1.7). Catalysed by cysteine desulfurase: L2B795_00264, L2B795_00761.
